AGORA2 Enterococcus faecium E2039: Squalene and cholesterol synthesis
Organism: Enterococcus faecium E2039
5 reactions and 5 genes.

reaction | equation | compartment | EC | gene rule | PMID
HMGCOAS: Hydroxymethylglutaryl CoA synthase | CoA + H+ + Hydroxymethylglutaryl-CoA <=> Acetoacetyl-CoA + Acetyl-CoA + H2O | cytosol | 2.3.3.10 | OKA_RS10890 | -
MEVK1c: Mevalonate Kinase (ATP) Cytosol | ATP + (R)-mevalonate => (R)-5-phosphonatomevalonate(3-) + ADP + H+ | cytosol | - | OKA_RS12535 | -
PMEVKc: Phosphomevalonate Kinase, Cytosol | (R)-5-phosphonatomevalonate(3-) + ATP => (R)-5-Diphosphomevalonate + ADP | cytosol | - | OKA_RS12525 | -
DPMVDc: Diphosphomevalonate Decarboxylase, Cytosol | (R)-5-Diphosphomevalonate + ATP => ADP + CO2 + Isopentenyl diphosphate + phosphate | cytosol | - | OKA_RS12530 | -
IPDDI: Isopentenyl-Diphosphate D-Isomerase | Isopentenyl diphosphate <=> Dimethylallyl diphosphate | cytosol | 5.3.3.2 | OKA_RS12520 | -

Genes: OKA_RS12530, OKA_RS10890, OKA_RS12520, OKA_RS12535, OKA_RS12525